One subsystem of Lactobacillus reuteri strain 105o (Tjmoutinho/Lactobacillus), a genome-scale metabolic model of Limosilactobacillus reuteri: 8 reactions and 4 genes.
The model file names no subsystems; reactions are grouped by the subsystem or pathway that their identifiers have in BiGG, VMH, KEGG or MetaCyc, so a group may be only a fragment of its pathway.

- H2O + Taurochenodeoxycholate <-> Taurine + Chenodiol in the cytosol. chenodeoxycholoyltaurine amidohydrolase (EC 3.5.1.24, 3.5.1.74), encoded by 1598_._337_._peg_._1179 or 1598_._337_._peg_._1832.
- H2O + Taurocholate <-> Taurine + Cholate in the cytosol. Taurocholate amidohydrolase (EC 3.5.1.24), encoded by 1598_._337_._peg_._1179 or 1598_._337_._peg_._1832.
- H2O + Glycocholate <-> Glycine + Cholate in the cytosol. Glycocholate amidohydrolase (EC 3.5.1.24), encoded by 1598_._337_._peg_._1179 or 1598_._337_._peg_._1832.
- H2O + Glycochenodeoxycholate <-> Glycine + Chenodiol in the cytosol. Glycochenodeoxycholate amidohydrolase (EC 3.5.1.24), encoded by 1598_._337_._peg_._1179 or 1598_._337_._peg_._1832.
- Propionyl-CoA + Choloyl-CoA <-> CoA + 3alpha,7alpha,12alpha-Trihydroxy-5beta-24-oxocholestanoyl-CoA in the cytosol. 3alpha,7alpha,12alpha-trihydroxy-5beta-cholanoyl-CoA:propanoyl-CoA C-acyltransferase (EC 2.3.1.176), encoded by 1598_._337_._peg_._1467.
- NAD + 3alpha,7alpha,12alpha,24-Tetrahydroxy-5beta-cholestanoyl-CoA <-> NADH + H+ + 3alpha,7alpha,12alpha-Trihydroxy-5beta-24-oxocholestanoyl-CoA in the cytosol. 3alpha,7alpha,12alpha,24-tetrahydroxy-5beta-cholestanoyl-CoA:NAD+ oxidoreductase (EC 1.1.1.35), encoded by 1598_._337_._peg_._479.
- NAD + 3alpha,7alpha,24-Trihydroxy-5beta-cholestanoyl-CoA <-> NADH + H+ + 3alpha,7alpha-Dihydroxy-5beta-24-oxocholestanoyl-CoA in the cytosol. 3alpha,7alpha,24-trihydroxy-5beta-cholestanoyl-CoA:NAD+ oxidoreductase (EC 1.1.1.35), encoded by 1598_._337_._peg_._479.
- Propionyl-CoA + Chenodeoxycholoyl-CoA <-> CoA + 3alpha,7alpha-Dihydroxy-5beta-24-oxocholestanoyl-CoA in the cytosol. Propanoyl-CoA:acetyl-CoA C-acyltransferase (EC 2.3.1.176), encoded by 1598_._337_._peg_._1467.

Subsystem: Primary bile acid biosynthesis